A KEGG organism pathway
Organism: Salmonella enterica subsp. arizonae (Prokaryotes > Bacteria > Enterobacteria > Salmonella)
The steps and any description are KEGG's general ones. This genome's genes are matched to them by orthology.

## Reactions
* trans-3-Chloro-2-propene-1-ol => trans-3-Chloroallyl aldehyde. trans-3-Chloro-2-propene-1-ol + NAD+ <=> trans-3-Chloroallyl aldehyde + NADH + H+ (R05233, EC 1.1.1.1). Catalysed by alcohol dehydrogenase: SARI_03603; S-(hydroxymethyl)glutathione dehydrogenase / alcohol dehydrogenase: SARI_01356; acetaldehyde dehydrogenase / alcohol dehydrogenase: SARI_01204; alcohol dehydrogenase, propanol-preferring: SARI_01402; alcohol dehydrogenase: SARI_03603, SARI_03967.
* cis-3-Chloro-2-propene-1-ol => cis-3-Chloroallyl aldehyde. cis-3-Chloro-2-propene-1-ol + NAD+ <=> cis-3-Chloroallyl aldehyde + NADH + H+ (R05234, EC 1.1.1.1). Catalysed by alcohol dehydrogenase: SARI_03603; S-(hydroxymethyl)glutathione dehydrogenase / alcohol dehydrogenase: SARI_01356; acetaldehyde dehydrogenase / alcohol dehydrogenase: SARI_01204; alcohol dehydrogenase, propanol-preferring: SARI_01402; alcohol dehydrogenase: SARI_03603, SARI_03967.

The pathway described above: Chloroalkane and chloroalkene degradation - Salmonella enterica subsp. arizonae
KEGG pathway ses00625
Class: Metabolism > Xenobiotics biodegradation and metabolism
